De Novo Triacylglycerol Biosynthesis TG(i-24:0/18:0/a-17:0) (SMP0042668, PW043572)

Organism: Homo sapiens
Category: Metabolic

Description:
A triglyceride (TG, triacylglycerol, TAG, or triacylglyceride) is an ester derived from glycerol and three fatty acids. Triglycerides are the main constituents of body fat in humans and other animals, as well as vegetable fat. They are also present in the blood to enable the bidirectional transference of adipose fat and blood glucose from the liver, and are a major component of human skin oils. (Wikipedia) De novo biosynthesis of triglycerides is also known as the phosphatidic acid pathway, and it is mainly associated with the liver and adipose tissue. All membrane-localized enzymes are coloured dark green in the image. First, dihydroxyacetone phosphate (or glycerone phosphate) from glycolysis is used by the cytosolic enzyme glycerol-3-phosphate dehydrogenase [NAD(+)] to synthesize sn-glycerol 3-phosphate. Second, the mitochondrial outer membrane enzyme glycerol-3-phosphate acyltransferase esterifies an acyl-group to the sn-1 position of sn-glycerol 3-phosphate to form 1-acyl-sn-glycerol 3-phosphate (lysophosphatidic acid or LPA). The next three steps are localized to the endoplasmic reticulum membrane. The enzyme 1-acyl-sn-glycerol-3-phosphate acyltransferase converts LPA into phosphatidic acid (1,2-diacyl-sn-glycerol 3-phosphate) by esterifying an acyl-group to the sn-2 position of the glycerol backbone. Next, magnesium-dependent phosphatidate phosphatase catalyzes the conversion of phosphatidic acid into diacylglycerol. Last, the enzyme diacylglycerol O-acyltransferase synthesizes triacylglycerol from diacylglycerol and a fatty acyl-CoA.

Reactions and transport:
1. NADH + Dihydroxyacetone phosphate + Hydrogen Ion => NAD + Glycerol 3-phosphate; enzyme: Glycerol-3-phosphate dehydrogenase [NAD(+)], cytoplasmic (GPD1)
2. Isotetracosanoyl-CoA + Glycerol 3-phosphate => Coenzyme A + LPA(i-24:0/0:0); enzyme: Glycerol-3-phosphate acyltransferase 1, mitochondrial (GPAM)
3. Stearoyl-CoA + LPA(i-24:0/0:0) => Coenzyme A + PA(i-24:0/18:0); enzyme: 1-acyl-sn-glycerol-3-phosphate acyltransferase alpha (AGPAT1)
4. Water + PA(i-24:0/18:0) => DG(i-24:0/18:0/0:0) + Phosphate; enzyme: Phosphatidate phosphatase LPIN1 (LPIN1)
5. Anteisoheptadecanoyl-CoA + DG(i-24:0/18:0/0:0) => Coenzyme A + TG(i-24:0/18:0/a-17:0); enzyme: Diacylglycerol O-acyltransferase 1 (DGAT1)

Linked pathways:
Glycolysis via Dihydroxyacetone phosphate

Proteins:
Glycerol-3-phosphate acyltransferase 1, mitochondrial (GPAM, Q9HCL2); Glycerol-3-phosphate dehydrogenase [NAD(+)], cytoplasmic (GPD1, P21695); 1-acyl-sn-glycerol-3-phosphate acyltransferase alpha (AGPAT1, Q99943); Diacylglycerol O-acyltransferase 1 (DGAT1, O75907); Phosphatidate phosphatase LPIN1 (LPIN1, Q14693)

Metabolites:
Anteisoheptadecanoyl-CoA; Coenzyme A; DG(i-24:0/18:0/0:0); Dihydroxyacetone phosphate; Glycerol 3-phosphate; Hydrogen Ion; Isotetracosanoyl-CoA; LPA(i-24:0/0:0); NAD; NADH; PA(i-24:0/18:0); Phosphate; Stearoyl-CoA; TG(i-24:0/18:0/a-17:0); Water

References:
PMID 18238778, PMID 21873652, PMID 16214399, PMID 8944226, PMID 24549054, PMID 7772607, PMID 14702039, PMID 17974005